A KEGG organism pathway
Organism: Mannheimia haemolytica USDA-ARS-USMARC-185 (Prokaryotes > Bacteria > other Gammaproteobacteria > Mannheimia)
Projected from a reference pathway through KEGG orthologs, so not all of it need apply to this organism.
Only part of this genome's gene assignments is listed here.

Interactions and regulation (reference wiring, genes placed by orthology)
* D648_4140 [ptsI] activates D648_4130 [ptsH] by phosphorylation.
* D648_4130 [ptsH] activates the complex of D648_4150 [crr] + D648_7500 [ptsG], D648_4150 [crr], D648_2510 [celB], D648_1270 [mtlA], D648_17910 [manXa]/D648_22060 [manX], the complex of srlE + D648_1190 [srlB] + srlA and the complex of D648_24400 [ulaC] + D648_24110 [ulaB]/D648_24360 [ulaB] by phosphorylation.
* The complex of D648_4150 [crr] + D648_7500 [ptsG] is linked to D-Glucose 6-phosphate (relation type not given).
* D648_17910 [manXa]/D648_22060 [manX] is linked to D-Mannose 6-phosphate (relation type not given).
* D648_4150 [crr] is linked to Maltose 6'-phosphate/D-Glucose 6-phosphate (relation type not given).
* D648_4150 [crr] is linked to Arbutin 6-phosphate/Salicin 6-phosphate/6-Phospho-beta-D-glucosyl-(1,4)-D-glucose (relation type not given).
* D648_4150 [crr] is linked to N-Acetylmuramic acid 6-phosphate (relation type not given).
* D648_4150 [crr] is linked to alpha,alpha'-Trehalose 6-phosphate (relation type not given).
* The complex of srlE + D648_1190 [srlB] + srlA is linked to Sorbitol 6-phosphate (relation type not given).
* D648_1270 [mtlA] is linked to D-Mannitol 1-phosphate (relation type not given).
* The complex of D648_24400 [ulaC] + D648_24110 [ulaB]/D648_24360 [ulaB] is linked to L-Ascorbate 6-phosphate (relation type not given).
* D648_2510 [celB] is linked to N,N'-Diacetylchitobiose 6'-phosphate/6-Phospho-beta-D-glucosyl-(1,4)-D-glucose (relation type not given).
* D648_4140 [ptsI] activates D648_10240 [fruB]/D648_4130 [ptsH] by phosphorylation.
* D648_10240 [fruB]/D648_4130 [ptsH] activates D648_10220 [fruA] by phosphorylation.
* D-Glucose is linked to the complex of D648_4150 [crr] + D648_7500 [ptsG] (relation type not given).
* D-Mannose is linked to D648_17910 [manXa]/D648_22060 [manX] (relation type not given).
* D648_10230 [fruK] is linked to beta-D-Fructose 1,6-bisphosphate (relation type not given).
* Maltose/D-Glucose is linked to D648_4150 [crr] (relation type not given).
* Arbutin/Salicin/Cellobiose is linked to D648_4150 [crr] (relation type not given).
* alpha,alpha-Trehalose is linked to D648_4150 [crr] (relation type not given).
* N-Acetylmuramate is linked to D648_4150 [crr] (relation type not given).
* D-Sorbitol is linked to the complex of srlE + D648_1190 [srlB] + srlA (relation type not given).
* Mannitol is linked to D648_1270 [mtlA] (relation type not given).
* Ascorbate is linked to the complex of D648_24400 [ulaC] + D648_24110 [ulaB]/D648_24360 [ulaB] (relation type not given).
* Cellobiose/Chitobiose is linked to D648_2510 [celB] (relation type not given).

Genes
* D648_10230: 1-phosphofructokinase [K00882; EC 2.7.1.56]
* D648_2510: cellobiose PTS system EIIC component [K02761]
* D648_10220: PTS fructose transporter subunit EIIBC [K02770; EC 2.7.1.202]
* D648_4150: PTS glucose transporter subunit IIA [K02777; EC 2.7.1.-]
* D648_7500: PTS glucose transporter subunit IIB [K02779; EC 2.7.1.199]
* D648_1190: PTS glucitol/sorbitol transporter subunit IIA [K02781; EC 2.7.1.198]
* srlE (D648_1180): PTS glucitol/sorbitol transporter subunit IIB [K02782; EC 2.7.1.198]
* srlA (D648_1170): glucitol/sorbitol PTS system EIIC component [K02783]
* D648_4130: phosphocarrier protein HPr [K02784]
* D648_17910: PTS beta-glucoside transporter subunit IIA [K02793; EC 2.7.1.191]
* D648_22060: PTS mannose transporter subunit IIAB [K02794; EC 2.7.1.191]
* D648_1270: PTS mannitol transporter subunit IICBA [K02800; EC 2.7.1.197]
* D648_24400: PTS ascorbate-specific transporter subunit IIA [K02821; EC 2.7.1.194]
* D648_24110: PTS mannitol transporter subunit IIB [K02822; EC 2.7.1.194]
* D648_24360: PTS ascorbate-specific subunit IIBC [K02822; EC 2.7.1.194]
* D648_4140: phosphoenolpyruvate-protein phosphotransferase PtsI [K08483; EC 2.7.3.9]
* D648_10240: bifunctional PTS fructose transporter subunit IIA/HPr protein [K11183; EC 2.7.1.202]

This pathway is Phosphotransferase system (PTS) - Mannheimia haemolytica USDA-ARS-USMARC-185.
KEGG pathway mht02060
Class: Environmental Information Processing > Membrane transport

The phosphoenolpyruvate (PEP)-dependent phosphotransferase system (PTS) is a major mechanism used by bacteria for uptake of carbohydrates, particularly hexoses, hexitols, and disaccharides, where the source of energy is from PEP. The PTS consists of two general components, enzyme I (EI) and histidine phosphocarrier protein (HPr), and of membrane-bound sugar specific permeases (enzymes II). Each enzyme II (EII) complex consists of one or two hydrophobic integral membrane domains (domains C and D) and two hydrophilic domains (domains A and B). EII complexes may exist as distinct proteins or as a single multidomain protein. The PTS catalyzes the uptake of carbohydrates and their conversion into their respective phosphoesters during transport. There are four successive phosphoryl transfers in the PTS. Initial autophosphorylation of EI, using PEP as a substrate, is followed by transfer of the phosphoryl group from EI to HPr. EIIA catalyzes the self-phosphoryl transfer from HPr after which the phosphoryl group is transferred to histidine or cysteine residues of EIIB. The sugar is transported through the membrane-bound EIIC and is phosphorylated by the appropriate sugar-specific EIIB.
